2702.331 (emmamglass/bacterialvaginosis_interactions): Drug metabolism - cytochrome P450
Organism: Gardnerella vaginalis
4 reactions and 2 genes.
The model file names no subsystems; reactions are grouped by the subsystem or pathway that their identifiers have in BiGG, VMH, KEGG or MetaCyc, so a group may be only a fragment of its pathway.
Gene identifiers with a prefix, such as gvg:HMPREF0421_20841, appear to be sequence matches in KEGG and can belong to other species.

1. 2-phenyl-1,3-propanediol monocarbamate:NAD+ oxidoreductase (rxn11834_c), EC 1.1.1.1
   2-Phenyl-1,3-propanediol monocarbamate + NAD <-> 3-Carbamoyl-2-phenylpropionaldehyde + NADH + H+  (cytosol)
   Genes: gvg:HMPREF0421_20841

2. 4-hydroxy-5-phenyltetrahydro-1,3-oxazin-2-one:NAD+ oxidoreductase (rxn11838_c), EC 1.1.1.1
   4-Hydroxy-5-phenyltetrahydro-1,3-oxazin-2-one + NAD -> 5-Phenyl-1,3-oxazinane-2,4-dione + NADH + H+  (cytosol)
   Genes: gvg:HMPREF0421_20841

3. alcophosphamide:NAD+ oxidoreductase (rxn11809_c), EC 1.1.1.1
   Aldophosphamide + NADH + H+ <-> Alcophosphamide + NAD  (cytosol)
   Genes: gvg:HMPREF0421_20841

4. 4-Glutathionyl Cyclophosphamide Hydrolase (rxn11808_c), EC 2.5.1.18
   GSH + Aldophosphamide <-> 4-Glutathionyl cyclophosphamide + H2O  (cytosol)
   Genes: abs:AZOBR_p1130155

Genes: gvg:HMPREF0421_20841, abs:AZOBR_p1130155